Lactobacillus rhamnosus strain Lr032 (Tjmoutinho/Lactobacillus): Naphthalene degradation
Organism: Lacticaseibacillus rhamnosus
7 reactions and 5 genes.
The model file names no subsystems; reactions are grouped by the subsystem or pathway that their identifiers have in BiGG, VMH, KEGG or MetaCyc, so a group may be only a fragment of its pathway.

1. rxn04723 (rxn04723_c), EC 1.2.1.-
   H2O + NAD + 3-Methylsalicylaldehyde <-> NADH + 2 H+ + 3-Methylsalicylate  (cytosol)
   Genes: 47715__SBML_DOTaSBML_DOT__peg_._283 or 47715__SBML_DOTaSBML_DOT__peg_._2972

2. (2-naphthyl)methanol:NAD+ oxidoreductase (rxn04736_c), EC 1.1.1.1
   NAD + (2-Naphthyl)methanol <-> NADH + H+ + 2-Naphthaldehyde  (cytosol)
   Genes: 47715__SBML_DOTaSBML_DOT__peg_._1102 or 47715__SBML_DOTaSBML_DOT__peg_._3609 or 47715__SBML_DOTaSBML_DOT__peg_._511

3. rxn04737 (rxn04737_c), EC 1.2.1.-
   H2O + NAD + 2-Naphthaldehyde <-> NADH + 2 H+ + 2-Naphthoic acid  (cytosol)
   Genes: 47715__SBML_DOTaSBML_DOT__peg_._283 or 47715__SBML_DOTaSBML_DOT__peg_._2972

4. salicylaldehyde:NAD+ oxidoreductase (rxn02107_c), EC 1.2.1.-, 1.2.1.65
   H2O + NAD + Salicylaldehyde <-> NADH + 2 H+ + SALC  (cytosol)
   Genes: 47715__SBML_DOTaSBML_DOT__peg_._283 or 47715__SBML_DOTaSBML_DOT__peg_._2972

5. 1-hydroxymethylnaphthalene:NAD+ oxidoreductase (rxn04726_c), EC 1.1.1.1
   NAD + 1-Naphthalenemethanol <-> NADH + H+ + 1-Naphthaldehyde  (cytosol)
   Genes: 47715__SBML_DOTaSBML_DOT__peg_._1102 or 47715__SBML_DOTaSBML_DOT__peg_._3609 or 47715__SBML_DOTaSBML_DOT__peg_._511

6. rxn04727 (rxn04727_c), EC 1.2.1.-
   H2O + NAD + 1-Naphthaldehyde <-> NADH + 2 H+ + 1-Naphthoic acid  (cytosol)
   Genes: 47715__SBML_DOTaSBML_DOT__peg_._283 or 47715__SBML_DOTaSBML_DOT__peg_._2972

7. rxn04744 (rxn04744_c), EC 1.2.1.-
   H2O + NAD + 4-Hydroxymethylsalicylaldehyde <-> NADH + 2 H+ + 4-Hydroxymethylsalicylate  (cytosol)
   Genes: 47715__SBML_DOTaSBML_DOT__peg_._283 or 47715__SBML_DOTaSBML_DOT__peg_._2972